# Cardiolipin Biosynthesis CL(18:0/22:5(4Z,7Z,10Z,13Z,16Z)/14:0/18:4(6Z,9Z,12Z,15Z)) (SMP0651201)

Organism: Rattus norvegicus
Category: Metabolite Pathway / Metabolic
Propagated by homology from SMP021332

## Summary
Cardiolipin (CL) is an important component of the inner mitochondrial membrane where it constitutes about 20% of the total lipid composition. It is essential for the optimal function of numerous enzymes that are involved in mitochondrial energy metabolism (Wikipedia). Cardiolipin biosynthesis occurs mainly in the mitochondria, but there also exists an alternative synthesis route for CDP-diacylglycerol that takes place in the endoplasmic reticulum. This second route may supplement this pathway. All membrane-localized enzymes are coloured dark green in the image. First, dihydroxyacetone phosphate (or glycerone phosphate) from glycolysis is used by the cytosolic enzyme glycerol-3-phosphate dehydrogenase [NAD(+)] to synthesize sn-glycerol 3-phosphate. Second, the mitochondrial outer membrane enzyme glycerol-3-phosphate acyltransferase esterifies an acyl-group to the sn-1 position of sn-glycerol 3-phosphate to form 1-acyl-sn-glycerol 3-phosphate (lysophosphatidic acid or LPA). Third, the enzyme 1-acyl-sn-glycerol-3-phosphate acyltransferase converts LPA into phosphatidic acid (PA or 1,2-diacyl-sn-glycerol 3-phosphate) by esterifying an acyl-group to the sn-2 position of the glycerol backbone. PA is then transferred to the inner mitochondrial membrane to continue cardiolipin synthesis. Fourth, magnesium-dependent phosphatidate cytidylyltransferase catalyzes the conversion of PA into CDP-diacylglycerol. Fifth, CDP-diacylglycerol--glycerol-3-phosphate 3-phosphatidyltransferase synthesizes phosphatidylglycerophosphate (PGP). Sixth, phosphatidylglycerophosphatase and protein-tyrosine phosphatase dephosphorylates PGP to form phosphatidylglycerol (PG). Last, cardiolipin synthase catalyzes the synthesis of cardiolipin by transferring a phosphatidyl group from a second CDP-diacylglycerol to PG. It requires a divalent metal cation cofactor.

## References
PMID 15057822, PMID 22673903, PMID 15489334, PMID 15632090